One subsystem of EMBL GEMs Lachnobacterium bovis DSM 14045, a genome-scale metabolic model of Lachnobacterium bovis DSM 14045: 4 reactions and 1 gene.
The model file names no subsystems; reactions are grouped by the subsystem or pathway that their identifiers have in BiGG, VMH, KEGG or MetaCyc, so a group may be only a fragment of its pathway.

1. Acetyl CoA C acyltransferase  decanoyl CoA, EC 2.3.1.16
   Acetyl-CoA + Decanoyl CoA <-> 3-Oxododecanoyl-CoA + CoA  (cytosol)

2. Acetyl CoA C acyltransferase  dodecanoyl CoA
   Acetyl-CoA + Dodecanoyl CoA n C120CoA <-> 3-Oxotetradecanoyl-CoA + CoA  (cytosol)

3. Acyl CoA dehydrogenase  decanoyl CoA, EC 1.1.1, 1.3.99.3
   NAD+ + Decanoyl CoA <-> Trans-Dec-2-enoyl-CoA + H+ + NADH  (cytosol)
   Genes: WP_074716382.1

4. Acyl CoA dehydrogenase  dodecanoyl CoA
   NAD+ + Dodecanoyl CoA n C120CoA <-> H+ + NADH + Trans Dodec 2 enoyl CoA  (cytosol)
   Genes: WP_074716382.1

Subsystem: Lipids